AGORA2 Staphylococcus epidermidis NIH08001: Pyruvate metabolism
Organism: Staphylococcus epidermidis NIH08001
30 reactions and 48 genes.

reaction | equation | compartment | EC | gene rule | PMID
AACGLYDH: aldehyde dehydrogenase (aminoacetaldehyde, nad[c]) | Aminoacetaldehyde + H2O + NAD+ <-> Glycine + 2 H+ + NADH | cytosol | 1.2.1.3 | WP_002456688.1 or HMPREF1390_RS01425 or EQW00_RS04705 or EQW00_RS04095 or HMPREF1390_RS00955 or WP_002469543.1 | -
ACOAH: Acyl-CoA hydrolase | Acyl coenzyme A + H2O <-> R total + CoA + 2 H+ | cytosol | - | HMPREF1390_RS01625 | -
ACTD: acetoin dehydrogenase | (R)-Acetoin + NAD+ -> Diacetyl + H+ + NADH | cytosol | 1.1.1.5 | HMPREF1390_RS03975 | -
ACTNR: (R)-Acetoin racemase | (R)-Acetoin <-> (S)-Acetoin | cytosol | - | WP_002469381.1 or HMPREF1390_RS08845 | -
AHGDH: (S)-alpha-hydroxyglutarate dehydrogenase | NAD+ + (S)-2-Hydroxyglutarate <-> 2-Oxoglutarate + H+ + NADH | cytosol | - | WP_002504915.1 | -
AKGS: 2-Oxogluterate synthase | CO2 + NADH + Succinyl-CoA -> 2-Oxoglutarate + CoA + NAD+ | cytosol | 1.2.4.2, 1.8.1.4, 2.3.1.61 | HMPREF1390_RS09775 or HMPREF1390_RS09770 | -
ALCD19: alcohol dehydrogenase (glycerol) | D-Glyceraldehyde + H+ + NADH <-> Glycerol + NAD+ | cytosol | 1.1.1.1 | HMPREF1390_RS07000 or WP_001829310.1 or HMPREF1390_RS06405 or WP_001832329.1 | -
DHAPT: Dihydroxyacetone phosphotransferase | glycerone + Phosphoenolpyruvate -> Dihydroxyacetone phosphate + Pyruvate | cytosol | 2.7.1.121 | HMPREF1390_RS04365 or HMPREF1390_RS04365 or HMPREF1390_RS04370 or HMPREF1390_RS04375 | -
ACHBS: 2-aceto-2-hydroxybutanoate synthase | 2-Oxobutanoate + H+ + Pyruvate -> (S)-2-Aceto-2-hydroxybutanoate + CO2 | cytosol | 2.2.1.6 | EQW00_RS04440 or alsS | -
LDH_D: D-Lactate Dehydrogenase | D-lactate + NAD+ <-> H+ + NADH + Pyruvate | cytosol | 1.1.1.28 | (HMPREF1390_RS03415 or HMPREF1390_RS03190) or (HMPREF1390_RS03190 or HMPREF1390_RS03415) | -
PFL: pyruvate formate lyase | CoA + Pyruvate -> Acetyl-CoA + Formate | cytosol | 2.3.1.54 | HMPREF1390_RS04480 or HMPREF1390_RS04475 | -
ACALD: acetaldehyde dehydrogenase (acetylating) | Acetaldehyde + CoA + NAD+ <-> Acetyl-CoA + H+ + NADH | cytosol | 1.2.1.10 | HMPREF1390_RS07000 | -
ACCOACL: Acetyl-CoA:carbon-dioxide ligase (ADP-forming) | Acetyl-CoA + Carboxybiotin-carboxyl-carrier protein -> Holocarboxylase (biotin covalent bound to Lys residue of apoC) + Malonyl-CoA | cytosol | 6.4.1.2 | HMPREF1390_RS11090 and HMPREF1390_RS11095 | -
PTAr: phosphotransacetylase | Acetyl-CoA + phosphate <-> Acetyl phosphate + CoA | cytosol | 2.3.1.8 | HMPREF1390_RS06000 or WP_002445772.1 | -
ACKr: acetate kinase | Acetate + ATP <-> Acetyl phosphate + ADP | cytosol | 2.7.2.1 | HMPREF1390_RS11155 or EQW00_RS05755 | -
ACYP_2: acylphosphatase (2) | Acetyl phosphate + H2O -> Acetate + H+ + phosphate | cytosol | 3.6.1.7 | HMPREF1390_RS09725 | -
PPIACPT: Pyrophosphate:acetate phosphotransferase | Acetate + Diphosphate -> Acetyl phosphate + phosphate | cytosol | - | arcC or HMPREF1390_RS04405 | -
POX: pyruvate oxidase | H2O + Pyruvate + Ubiquinone-8 -> Acetate + CO2 + Ubiquinol-8 | cytosol | 1.2.2.2 | HMPREF1390_RS03325 or HMPREF1390_RS03325 | -
PYRDC: pyruvate decarboxylase | H+ + Pyruvate -> Acetaldehyde + CO2 | cytosol | 4.1.1.1 | (EQW00_RS01655 or HMPREF1390_RS03920) or (EQW00_RS01655 or HMPREF1390_RS03920) | -
PYROX: pyruvate oxidase | H+ + O2 + phosphate + Pyruvate -> Acetyl phosphate + CO2 + Hydrogen peroxide | cytosol | 1.2.3.3 | EQW00_RS02175 | -
LCADi: Lactaldehyde Dehydrogenase | H2O + (S)-lactaldehyde + NAD+ -> 2 H+ + L-lactate + NADH | cytosol | 1.2.1.22 | HMPREF1390_RS03180 or HMPREF1390_RS03160 | -
LACL: S lactate acetaldehyde lyase formate forming | L-lactate -> Acetaldehyde + Formate | cytosol | - | HMPREF1390_RS01030 | -
L_LACD: L-Lactate dehydrogenase, irreversible | 2 Ferricytochrome c + L-lactate -> 2 Ferrocytochrome C + 2 H+ + Pyruvate | cytosol | - | WP_002505057.1 or HMPREF1390_RS03525 | -
L_LACD2: L-Lactate dehydrogenase (ubiquinone) | L-lactate + Ubiquinone-8 -> Pyruvate + Ubiquinol-8 | cytosol | 1.1.2.3 | HMPREF1390_RS03525 or WP_002505057.1 | -
L_LACD3: L-Lactate dehydrogenase (menaquinone) | L-lactate + Menaquinone 8 -> Menaquinol 8 + Pyruvate | cytosol | 1.1.2.3 | HMPREF1390_RS03525 or WP_002505057.1 | -
ME2: Malic Enzyme (NADP) | L-malate + NADP+ -> CO2 + NADPH + Pyruvate | cytosol | 1.1.1.40 | HMPREF1390_RS11100 | -
D_LACD: D-Lactate dehydrogenase irreversible | 2 Ferricytochrome c + D-lactate -> 2 Ferrocytochrome C + 2 H+ + Pyruvate | cytosol | 1.1.2.4, 1.1.2.5 | HMPREF1390_RS03415 or HMPREF1390_RS03190 | -
GLYOX: Hydroxyacylglutathione Hydrolase | H2O + (R)-S-lactoylglutathionate(1-) -> Reduced glutathione + H+ + D-lactate | cytosol | 3.1.2.6 | EQW00_RS06525 or HMPREF1390_RS10390 | -
LGTHL: Lactoylglutathione Lyase | Reduced glutathione + methylglyoxal -> (R)-S-lactoylglutathionate(1-) | cytosol | 4.4.1.5 | EQW00_RS07195 | -
LDH_D2: D-lactate dehydrogenase | D-lactate + Ubiquinone-8 -> Pyruvate + Ubiquinol-8 | cytosol | 1.1.2.4 | HMPREF1390_RS03415 or HMPREF1390_RS03190 | -

Genes: WP_002456688.1, HMPREF1390_RS01425, EQW00_RS04705, EQW00_RS04095, HMPREF1390_RS00955, WP_002469543.1, HMPREF1390_RS07000, HMPREF1390_RS11090, HMPREF1390_RS11095, EQW00_RS04440, alsS, HMPREF1390_RS11155, EQW00_RS05755, HMPREF1390_RS01625, HMPREF1390_RS03975, WP_002469381.1, HMPREF1390_RS08845, HMPREF1390_RS09725, WP_002504915.1, HMPREF1390_RS09775, HMPREF1390_RS09770, WP_001829310.1, HMPREF1390_RS06405, WP_001832329.1, HMPREF1390_RS04365, HMPREF1390_RS04370, HMPREF1390_RS04375, HMPREF1390_RS03415, HMPREF1390_RS03190, EQW00_RS06525, HMPREF1390_RS10390, HMPREF1390_RS01030, HMPREF1390_RS03180, HMPREF1390_RS03160, EQW00_RS07195, WP_002505057.1, HMPREF1390_RS03525, HMPREF1390_RS11100, HMPREF1390_RS04480, HMPREF1390_RS04475, HMPREF1390_RS03325, arcC, HMPREF1390_RS04405, HMPREF1390_RS06000, WP_002445772.1, EQW00_RS01655, HMPREF1390_RS03920, EQW00_RS02175